One subsystem of AGORA2 Escherichia coli KTE197, a genome-scale metabolic model of Escherichia coli KTE197, version 2.01: 5 reactions and 2 genes.

reaction | equation | compartment | EC | gene rule | PMID
GD1b synthase | CMP-N-acetyl-beta-neuraminate(2-) + ganglioside GM1 <-> CMP + GD1b + H+ | cytosol | - | A155_RS16080 | -
GD2 synthase | N-Acetyl-D-galactosaminyl-1,4-beta-N-acetylneuraminyl-2,3-alpha-D- galactosyl-1,4-beta-D-glucosylceramide + CMP-N-acetyl-beta-neuraminate(2-) <-> CMP + GD2 + H+ | cytosol | - | A155_RS16080 | -
GQ1 synthase | CMP-N-acetyl-beta-neuraminate(2-) + GT1a <-> CMP + GQ1 + H+ | cytosol | - | A155_RS16080 | -
GT1b synthase | CMP-N-acetyl-beta-neuraminate(2-) + N-acetylneuraminosyl-D-galactosyl-N-acetyl-D-galactosaminyl-(N-acetylneuraminosyl)-D-galactosyl-D-glucosylceramide dianion <-> CMP + GT1b + H+ | cytosol | - | A155_RS16080 | -
Sialidase, Cytosol (Neu2) | GT1b + H2O -> N-acetylneuraminate + GD1b | cytosol | - | WP_032150460.1 | -

Subsystem: O-glycan degradation